A KEGG organism pathway
Organism: Actinomyces sp. HMT897 (Prokaryotes > Bacteria > Actinomycetota > Actinomyces)
Projected from a reference pathway through KEGG orthologs, so not all of it need apply to this organism.
Only part of this genome's gene assignments is listed here.

## Reactions
  Acetyl-[acyl-carrier protein] + Malonyl-[acyl-carrier protein] => Acetoacetyl-[acp]. Acetyl-[acyl-carrier protein] + Malonyl-[acyl-carrier protein] <=> Acetoacetyl-[acp] + CO2 + Acyl-carrier protein (R04355, EC 2.3.1.179). Catalysed by 3-oxoacyl-[acyl-carrier-protein] synthase II: JJJ15_01850.
  Butyryl-[acp] + Malonyl-[acyl-carrier protein] => 3-Oxohexanoyl-[acp]. Butyryl-[acp] + Malonyl-[acyl-carrier protein] <=> 3-Oxohexanoyl-[acp] + CO2 + Acyl-carrier protein (R04952, EC 2.3.1.179). Catalysed by 3-oxoacyl-[acyl-carrier-protein] synthase II: JJJ15_01850.
  Hexanoyl-[acp] + Malonyl-[acyl-carrier protein] => 3-Oxooctanoyl-[acp]. Hexanoyl-[acp] + Malonyl-[acyl-carrier protein] <=> 3-Oxooctanoyl-[acp] + CO2 + Acyl-carrier protein (R04957, EC 2.3.1.179). Catalysed by 3-oxoacyl-[acyl-carrier-protein] synthase II: JJJ15_01850.
  Octanoyl-[acp] + Malonyl-[acyl-carrier protein] => 3-Oxodecanoyl-[acp]. Octanoyl-[acp] + Malonyl-[acyl-carrier protein] <=> 3-Oxodecanoyl-[acp] + CO2 + Acyl-carrier protein (R04960, EC 2.3.1.179). Catalysed by 3-oxoacyl-[acyl-carrier-protein] synthase II: JJJ15_01850.
  Decanoyl-[acp] + Malonyl-[acyl-carrier protein] => 3-Oxododecanoyl-[acp]. Decanoyl-[acp] + Malonyl-[acyl-carrier protein] <=> 3-Oxododecanoyl-[acp] + CO2 + Acyl-carrier protein (R04963, EC 2.3.1.179). Catalysed by 3-oxoacyl-[acyl-carrier-protein] synthase II: JJJ15_01850.
  Dodecanoyl-[acyl-carrier protein] + Malonyl-[acyl-carrier protein] => 3-Oxotetradecanoyl-[acp]. Dodecanoyl-[acyl-carrier protein] + Malonyl-[acyl-carrier protein] <=> 3-Oxotetradecanoyl-[acp] + CO2 + Acyl-carrier protein (R04726, EC 2.3.1.179). Catalysed by 3-oxoacyl-[acyl-carrier-protein] synthase II: JJJ15_01850.
  Tetradecanoyl-[acp] + Malonyl-[acyl-carrier protein] => 3-Oxohexadecanoyl-[acp]. Tetradecanoyl-[acp] + Malonyl-[acyl-carrier protein] <=> 3-Oxohexadecanoyl-[acp] + CO2 + Acyl-carrier protein (R04968, EC 2.3.1.179). Catalysed by 3-oxoacyl-[acyl-carrier-protein] synthase II: JJJ15_01850.
  Acetyl-CoA => Malonyl-CoA. ATP + Acetyl-CoA + HCO3- <=> ADP + Orthophosphate + Malonyl-CoA (R00742, EC 6.4.1.2). Catalysed by acetyl-CoA/propionyl-CoA/long-chain acyl-CoA carboxylase, biotin carboxylase, biotin carboxyl carrier protein: JJJ15_00865.
  Hexadecanoic acid => Palmitoyl-CoA. ATP + Hexadecanoic acid + CoA <=> AMP + Palmitoyl-CoA + Diphosphate (R01280, EC 6.2.1.3). Catalysed by long-chain-fatty-acid---CoA ligase: JJJ15_10815, JJJ15_10820, JJJ15_12090, JJJ15_12095.
  Hexadecanoyl-[acp] => 3-Oxostearoyl-[acp]. Hexadecanoyl-[acp] + Malonyl-[acyl-carrier protein] <=> 3-Oxostearoyl-[acp] + Acyl-carrier protein + CO2 (R07762, EC 2.3.1.179). Catalysed by 3-oxoacyl-[acyl-carrier-protein] synthase II: JJJ15_01850.

This pathway is Fatty acid metabolism - Actinomyces sp. HMT897.
KEGG pathway acth01212
Class: Pathway map

## Modules complete in this genome
  beta-Oxidation, acyl-CoA synthesis (M00086)
  Fatty acid biosynthesis, elongation (M00083)
